Lysine biosynthesis in an organism or community that the file does not name
Subsystem of allOutput (diCenzo-GC/S_meliloti_pSymA_swapping), a genome-scale metabolic model of an organism or community that the file does not name. It holds 10 reactions and 8 genes.
The model file names no subsystems; reactions are grouped by the subsystem or pathway that their identifiers have in BiGG, VMH, KEGG or MetaCyc, so a group may be only a fragment of its pathway.

1. N6-Acetyl-LL-2,6-diaminoheptanedioate amidohydrolase, EC 3.5.1.47
   H2O + N-acetyl-LL-2,6-diaminopimelate <=> Acetate + LL-2,6-Diaminopimelate  (cytosol)
   Genes: smc02256

2. LL-2,6-Diaminoheptanedioate 2-epimerase, EC 5.1.1.7
   LL-2,6-Diaminopimelate <=> meso-2,6-Diaminopimelate  (cytosol)
   Genes: smc03856

3. UDP-N-acetylmuramoyl-L-alanyl-D-glutamate:meso-2,6-, EC 6.3.2.13
   ATP + meso-2,6-Diaminopimelate + UDP-N-acetylmuramoyl-L-alanyl-D-glutamate => H+ + ADP + Phosphate + UDP-N-acetylmuramoyl-L-alanyl-D-gamma-glutamyl-meso-2-6-diaminopimelate  (cytosol)
   Genes: smc01861

4. UDP-N-acetylmuramoyl-L-alanyl-D-glutamyl-meso-2,6-, EC 6.3.2.10, 6.3.2.15
   ATP + UDP-N-acetylmuramoyl-L-alanyl-D-gamma-glutamyl-meso-2-6-diaminopimelate + Ala-Ala => H+ + ADP + Phosphate + UDP-N-acetylmuramoyl-L-alanyl-D-glutamyl-6-carboxy-L-lysyl-D-alanyl- D-alanine  (cytosol)
   Genes: smc01862

5. meso-2,6-Diaminoheptanedioate carboxy-lyase, EC 4.1.1.20
   H+ + meso-2,6-Diaminopimelate => CO2 + L-Lysine  (cytosol)
   Genes: smc00723

6. N-Succinyl-LL-2,6-diaminoheptanedioate amidohydrolase, EC 3.5.1.18
   H2O + N-Succinyl-L-2,6-diaminopimelate <=> Succinate + LL-2,6-Diaminopimelate  (cytosol)
   Genes: smc01096

7. rxn03012, EC 3.5.99.-
   L-2-Amino-6-oxopimelate => H+ + H2O + tetrahydrodipicolinate  (cytosol)
   Genes: none (spontaneous)

8. Succinyl-CoA:2,3,4,5-tetrahydropyridine-2,6-dicarboxylate, EC 2.3.1.117
   H2O + Succinyl-CoA + tetrahydrodipicolinate <=> CoA + N-Succinyl-L-2-amino-6-oxopimelate  (cytosol)
   Genes: smc01732

9. N-Succinyl-L-2,6-diaminoheptanedioate:2-ocoglytarate, EC 2.6.1.17
   L-Glutamate + N-Succinyl-L-2-amino-6-oxopimelate => 2-Oxoglutarate + N-Succinyl-L-2,6-diaminopimelate  (cytosol)
   Genes: unknown gene

10. 2,3,4,5-Tetrahydrodipicolinate:NADP+ oxidoreductase, EC 1.3.1.26
   NADP + tetrahydrodipicolinate <=> H+ + NADPH + Dihydrodipicolinate  (cytosol)
   Genes: smc02837